KBase model GCF_001878675.1: D-Glutamine and D-glutamate metabolism
Organism: Virgibacillus halodenitrificans
3 reactions and 3 genes.
The model file names no subsystems; reactions are grouped by the subsystem or pathway that their identifiers have in BiGG, VMH, KEGG or MetaCyc, so a group may be only a fragment of its pathway.

1. UDP-N-acetylmuramate:L-alanine ligase (ADP-forming) (rxn02286_c0), EC 6.3.2.8
   ATP + L-Alanine + UDP-MurNAc → ADP + Phosphate + H+ + UDP-N-acetylmuramoyl-L-alanine  (cytosol)
   Genes: murC

2. UDP-N-acetylmuramoyl-L-alanine:D-glutamate ligase(ADP-forming) (rxn02008_c0), EC 6.3.2.9
   ATP + D-Glutamate + UDP-N-acetylmuramoyl-L-alanine → ADP + Phosphate + H+ + UDP-N-acetylmuramoyl-L-alanyl-D-glutamate  (cytosol)
   Genes: murD

3. glutamate racemase (rxn00193_c0), EC 5.1.1.3
   L-Glutamate ⇌ D-Glutamate  (cytosol)
   Genes: racE